Beta-alanine metabolism in Streptococcus mutans TCI 82
Subsystem of AGORA2 Streptococcus mutans TCI 82, a genome-scale metabolic model of Streptococcus mutans TCI 82, version 2.01. It holds 5 reactions and 9 genes.

reaction | equation | compartment | EC | gene rule | PMID
ABUTD: Aminobutyraldehyde Dehydrogenase | 4-Aminobutanal + Water + Nicotinamide adenine dinucleotide → 4-Aminobutanoate + 2 proton + Nicotinamide adenine dinucleotide - reduced | cytosol | 1.2.1.-, 1.2.1.19, 1.2.1.3 | I6L88_RS04405 [WP_002263802.1] or K5E_RS0104405 | -
BACOAAL: beta-Alanyl-CoA cmmonia-lyase | beta-Alanyl-CoA ⇌ proton + Ammonium + acryloyl-CoA(4-) | cytosol | - | WP_002262512.1 or K5E_RS0101450 | -
BAMHH: beta-Alanyl-N(pai)-methyl-L-histidine hydrolase | Anserine + Water ⇌ 3-Methylhistidine + beta-alanine | cytosol | - | K5E_RS0107160 | -
CEBALAOR: N-(D-1-carboxyethyl)-beta-alanine:NAD+ oxidoreductase(beta-alanine-forming) | beta-Alanopine + Water + Nicotinamide adenine dinucleotide ⇌ beta-alanine + proton + Nicotinamide adenine dinucleotide - reduced + Pyruvate | cytosol | - | K5E_RS0104220 or I6L88_RS04590 [WP_002262814.1] | -
NABALAAH: N-Acetyl-beta-alanine amidohydrolase | Water + N-Acetyl-beta-alanine ⇌ Acetate + beta-alanine | cytosol | - | K5E_RS0101940 or WP_011074509.1 | -

Genes: I6L88_RS04405, K5E_RS0104405, WP_002262512.1, K5E_RS0101450, K5E_RS0107160, K5E_RS0104220, I6L88_RS04590, K5E_RS0101940, WP_011074509.1